Peptidoglycan biosynthesis - Haemophilus influenzae F3047 (nontypeable)
KEGG pathway hil00550
Organism: Haemophilus influenzae F3047 (nontypeable) (Prokaryotes > Bacteria > other Gammaproteobacteria > Haemophilus)
Genes are placed on KEGG's reference pathway by orthology. The organism may not use every step.
Class: Metabolism > Glycan biosynthesis and metabolism

Reactions:
- UDP-N-acetyl-alpha-D-glucosamine => UDP-N-acetyl-3-(1-carboxyvinyl)-D-glucosamine. Phosphoenolpyruvate + UDP-N-acetyl-alpha-D-glucosamine <=> UDP-N-acetyl-3-(1-carboxyvinyl)-D-glucosamine + Orthophosphate (R00660, EC 2.5.1.7). Catalysed by UDP-N-acetylglucosamine 1-carboxyvinyltransferase: HICON_02070.
- UDP-N-acetyl-3-(1-carboxyvinyl)-D-glucosamine => UDP-N-acetylmuramate. UDP-N-acetylmuramate + NAD+ <=> UDP-N-acetyl-3-(1-carboxyvinyl)-D-glucosamine + NADH + H+ (R03191, EC 1.3.1.98). Catalysed by UDP-N-acetylmuramate dehydrogenase: HICON_12050.
- UDP-N-acetylmuramate => UDP-N-acetylmuramoyl-L-alanine. ATP + UDP-N-acetylmuramate + L-Alanine <=> ADP + Orthophosphate + UDP-N-acetylmuramoyl-L-alanine (R03193, EC 6.3.2.8). Catalysed by UDP-N-acetylmuramate--alanine ligase: HICON_01600.
- UDP-N-acetylmuramoyl-L-alanine => UDP-N-acetylmuramoyl-L-alanyl-D-glutamate. ATP + UDP-N-acetylmuramoyl-L-alanine + D-Glutamate <=> ADP + Orthophosphate + UDP-N-acetylmuramoyl-L-alanyl-D-glutamate (R02783, EC 6.3.2.9). Catalysed by UDP-N-acetylmuramoylalanine--D-glutamate ligase: HICON_01630.
- UDP-N-acetylmuramoyl-L-alanyl-gamma-D-glutamyl-L-lysine + D-Alanyl-D-alanine => UDPMurNAc(oyl-L-Ala-D-gamma-Glu-L-Lys-D-Ala-D-Ala). ATP + UDP-N-acetylmuramoyl-L-alanyl-gamma-D-glutamyl-L-lysine + D-Alanyl-D-alanine <=> ADP + Orthophosphate + UDPMurNAc(oyl-L-Ala-D-gamma-Glu-L-Lys-D-Ala-D-Ala) (R04573, EC 6.3.2.10). Catalysed by UDP-N-acetylmuramoyl-tripeptide--D-alanyl-D-alanine ligase: HICON_01650.
- UDPMurNAc(oyl-L-Ala-D-gamma-Glu-L-Lys-D-Ala-D-Ala) + di-trans,poly-cis-Undecaprenyl phosphate => MurAc(oyl-L-Ala-D-gamma-Glu-L-Lys-D-Ala-D-Ala)-diphospho-undecaprenol. UDPMurNAc(oyl-L-Ala-D-gamma-Glu-L-Lys-D-Ala-D-Ala) + di-trans,poly-cis-Undecaprenyl phosphate <=> UMP + MurAc(oyl-L-Ala-D-gamma-Glu-L-Lys-D-Ala-D-Ala)-diphospho-undecaprenol (R05629, EC 2.7.8.13). Catalysed by phospho-N-acetylmuramoyl-pentapeptide-transferase: HICON_01640.
- MurAc(oyl-L-Ala-D-gamma-Glu-L-Lys-D-Ala-D-Ala)-diphospho-undecaprenol => Undecaprenyl-diphospho-N-acetylmuramoyl-(N-acetylglucosamine)-L-alanyl-gamma-D-glutamyl-L-lysyl-D-alanyl-D-alanine. MurAc(oyl-L-Ala-D-gamma-Glu-L-Lys-D-Ala-D-Ala)-diphospho-undecaprenol + UDP-N-acetyl-alpha-D-glucosamine <=> Undecaprenyl-diphospho-N-acetylmuramoyl-(N-acetylglucosamine)-L-alanyl-gamma-D-glutamyl-L-lysyl-D-alanyl-D-alanine + UDP (R05662, EC 2.4.1.227). Catalysed by UDP-N-acetylglucosamine--N-acetylmuramyl-(pentapeptide) pyrophosphoryl-undecaprenol N-acetylglucosamine transferase: HICON_01610.
- UDP-N-acetylmuramoyl-L-alanyl-D-glutamate => UDP-N-acetylmuramoyl-L-alanyl-gamma-D-glutamyl-meso-2,6-diaminopimelate. ATP + UDP-N-acetylmuramoyl-L-alanyl-D-glutamate + meso-2,6-Diaminoheptanedioate <=> ADP + Orthophosphate + UDP-N-acetylmuramoyl-L-alanyl-gamma-D-glutamyl-meso-2,6-diaminopimelate (R02788, EC 6.3.2.13). Catalysed by UDP-N-acetylmuramoyl-L-alanyl-D-glutamate--2,6-diaminopimelate ligase: HICON_01660.
- UDP-N-acetylmuramoyl-L-alanyl-gamma-D-glutamyl-meso-2,6-diaminopimelate + D-Alanyl-D-alanine => UDP-N-acetylmuramoyl-L-alanyl-D-glutamyl-6-carboxy-L-lysyl-D-alanyl-D-alanine. ATP + UDP-N-acetylmuramoyl-L-alanyl-gamma-D-glutamyl-meso-2,6-diaminopimelate + D-Alanyl-D-alanine <=> ADP + Orthophosphate + UDP-N-acetylmuramoyl-L-alanyl-D-glutamyl-6-carboxy-L-lysyl-D-alanyl-D-alanine (R04617, EC 6.3.2.10). Catalysed by UDP-N-acetylmuramoyl-tripeptide--D-alanyl-D-alanine ligase: HICON_01650.
- UDP-N-acetylmuramoyl-L-alanyl-D-glutamyl-6-carboxy-L-lysyl-D-alanyl-D-alanine + di-trans,poly-cis-Undecaprenyl phosphate => Undecaprenyl-diphospho-N-acetylmuramoyl-L-alanyl-D-glutamyl-meso-2,6-diaminopimeloyl-D-alanyl-D-alanine. UDP-N-acetylmuramoyl-L-alanyl-D-glutamyl-6-carboxy-L-lysyl-D-alanyl-D-alanine + di-trans,poly-cis-Undecaprenyl phosphate <=> UMP + Undecaprenyl-diphospho-N-acetylmuramoyl-L-alanyl-D-glutamyl-meso-2,6-diaminopimeloyl-D-alanyl-D-alanine (R05630, EC 2.7.8.13). Catalysed by phospho-N-acetylmuramoyl-pentapeptide-transferase: HICON_01640.
- Undecaprenyl-diphospho-N-acetylmuramoyl-L-alanyl-D-glutamyl-meso-2,6-diaminopimeloyl-D-alanyl-D-alanine => Undecaprenyl-diphospho-N-acetylmuramoyl-(N-acetylglucosamine)-L-alanyl-D-glutamyl-meso-2,6-diaminopimeloyl-D-alanyl-D-alanine. Undecaprenyl-diphospho-N-acetylmuramoyl-L-alanyl-D-glutamyl-meso-2,6-diaminopimeloyl-D-alanyl-D-alanine + UDP-N-acetyl-alpha-D-glucosamine <=> Undecaprenyl-diphospho-N-acetylmuramoyl-(N-acetylglucosamine)-L-alanyl-D-glutamyl-meso-2,6-diaminopimeloyl-D-alanyl-D-alanine + UDP (R05032, EC 2.4.1.227). Catalysed by UDP-N-acetylglucosamine--N-acetylmuramyl-(pentapeptide) pyrophosphoryl-undecaprenol N-acetylglucosamine transferase: HICON_01610.
- UDP-N-acetyl-3-(1-carboxyvinyl)-D-glucosamine => UDP-N-acetylmuramate. UDP-N-acetylmuramate + NADP+ <=> UDP-N-acetyl-3-(1-carboxyvinyl)-D-glucosamine + NADPH + H+ (R03192, EC 1.3.1.98). Catalysed by UDP-N-acetylmuramate dehydrogenase: HICON_12050.
- D-Alanine <=> D-Alanyl-D-alanine. ATP + 2 D-Alanine <=> ADP + Orthophosphate + D-Alanyl-D-alanine (R01150, EC 6.3.2.4). Catalysed by D-alanine-D-alanine ligase: HICON_01590.
- trans,trans-Farnesyl diphosphate => di-trans,poly-cis-Undecaprenyl diphosphate. trans,trans-Farnesyl diphosphate + 8 Isopentenyl diphosphate <=> di-trans,poly-cis-Undecaprenyl diphosphate + 8 Diphosphate (R06447, EC 2.5.1.31). Catalysed by undecaprenyl diphosphate synthase: HICON_04830.

Other genes on the map:
- HICON_05730: biosynthetic peptidoglycan transglycosylase [K03814; EC 2.4.99.28]
- HICON_09750: penicillin-binding protein 1A [K05366; EC 2.4.99.28, 3.4.16.4]
- HICON_13670: penicillin-binding protein 1B [K05365; EC 2.4.99.28, 3.4.16.4]
- HICON_03170: penicillin-binding protein 2 [K05515; EC 3.4.16.4]
- HICON_01670: transpeptidase involved in septal peptidoglycan synthesis (penicillin-binding protein 3) [K03587; EC 3.4.16.4]
- HICON_03140: penicillin-binding protein 5 precursor [K07258; EC 3.4.16.4]
- HICON_17650: D-alanyl-D-alanine carboxypeptidase [K07259; EC 3.4.16.4, 3.4.21.-]
